Cardiolipin Biosynthesis CL(13:0/16:0/18:0/i-19:0) (SMP0195033)

Organism: Homo sapiens
Category: Metabolite Pathway / Metabolic

Description
Cardiolipin (CL) is an important component of the inner mitochondrial membrane where it constitutes about 20% of the total lipid composition. It is essential for the optimal function of numerous enzymes that are involved in mitochondrial energy metabolism (Wikipedia). Cardiolipin biosynthesis occurs mainly in the mitochondria, but there also exists an alternative synthesis route for CDP-diacylglycerol that takes place in the endoplasmic reticulum. This second route may supplement this pathway. All membrane-localized enzymes are coloured dark green in the image. First, dihydroxyacetone phosphate (or glycerone phosphate) from glycolysis is used by the cytosolic enzyme glycerol-3-phosphate dehydrogenase [NAD(+)] to synthesize sn-glycerol 3-phosphate. Second, the mitochondrial outer membrane enzyme glycerol-3-phosphate acyltransferase esterifies an acyl-group to the sn-1 position of sn-glycerol 3-phosphate to form 1-acyl-sn-glycerol 3-phosphate (lysophosphatidic acid or LPA). Third, the enzyme 1-acyl-sn-glycerol-3-phosphate acyltransferase converts LPA into phosphatidic acid (PA or 1,2-diacyl-sn-glycerol 3-phosphate) by esterifying an acyl-group to the sn-2 position of the glycerol backbone. PA is then transferred to the inner mitochondrial membrane to continue cardiolipin synthesis. Fourth, magnesium-dependent phosphatidate cytidylyltransferase catalyzes the conversion of PA into CDP-diacylglycerol. Fifth, CDP-diacylglycerol--glycerol-3-phosphate 3-phosphatidyltransferase synthesizes phosphatidylglycerophosphate (PGP). Sixth, phosphatidylglycerophosphatase and protein-tyrosine phosphatase dephosphorylates PGP to form phosphatidylglycerol (PG). Last, cardiolipin synthase catalyzes the synthesis of cardiolipin by transferring a phosphatidyl group from a second CDP-diacylglycerol to PG. It requires a divalent metal cation cofactor.

References
PMID 16678169, PMID 21173190, PMID 22409430, PMID 18238778, PMID 16460752, PMID 24549054, PMID 7772607, PMID 14702039, PMID 17974005